AGORA 1.03 Staphylococcus intermedius ATCC 27335, a genome-scale metabolic model of Staphylococcus intermedius ATCC 27335: subsystems with one or two reactions

Benzoate degradation
1. 4-oxalocrotonate tautomerase
   2-Hydroxymuconate ⇌ 4-Oxalocrotonate  (cytosol)
   Genes: g.31991.CDS.1218

beta-Alanine metabolism
1. Aminobutyraldehyde Dehydrogenase, EC 1.2.1.-, 1.2.1.19, 1.2.1.3
   4-Aminobutanal + H2O + NAD+ → 4-Aminobutanoate + 2 H+ + NADH  (cytosol)
   Genes: g.31991.CDS.1041

Fatty acid oxidation
1. Acetyl Coenzyme A Acp Transacylase, EC 2.3.1.-, 2.3.1.179, 2.3.1.180
   acyl carrier protein + Acetyl-CoA ⇌ Acetyl-ACP + CoA  (cytosol)
   Genes: g.31991.CDS.92 and g.31991.CDS.11
2. Malonyl Coenzyme A-Acp Transacylase, EC 2.3.1.-, 2.3.1.0, 2.3.1.39
   acyl carrier protein + Malonyl-CoA ⇌ CoA + Malonyl-[acyl-carrier protein]  (cytosol)
   Genes: g.31991.CDS.292

Ascorbate and aldarate metabolism
1. L-ascorbate 6-phosphate lactonase, EC 3.1.1, 3.1.1.-
   L-ascorbate-6-phosphate + H2O → 3-keto-L-gulonate-6-phosphate + H+  (cytosol)
   Genes: g.31991.CDS.1216
2. galactarate dehydratase, EC 4.2.1.42
   D-Galactarate → 5-Dehydro-4-deoxy-D-glucarate + H2O  (cytosol)
   Genes: g.31991.CDS.471

Biotin metabolism
1. biotin-carboxyl-carrier-protein:carbon-dioxide ligase (ADP-forming)
   Holocarboxylase (biotin covalent bound to Lys residue of apoC) + ATP + Bicarbonate → ADP + Carboxybiotin-carboxyl-carrier protein + H+ + phosphate  (cytosol)
   Genes: g.31991.CDS.1553 and g.31991.CDS.852 and unknown gene and g.31991.CDS.77

Heme synthesis
1. Coproporphyrinogen Oxidase (O2 Required), EC 1.3.3.3
   Coproporphyrinogen III + 2 H+ + O2 → 2 CO2 + 2 H2O + Protoporphyrinogen IX  (cytosol)
   Genes: g.31991.CDS.715
2. Ferrochelatase, Cytosol
   Fe2+ + Protoporphyrin → 2 H+ + Protoheme  (cytosol)
   Genes: g.31991.CDS.1550

Tetrahydrobiopterin metabolism
1. 6, 7-Dihydropteridine Reductase, EC 1.5.1.34
   6,7-dihydrobiopterin + H+ + NADH → NAD+ + 5,6,7,8-tetrahydrobiopterin  (cytosol)
   Genes: g.31991.CDS.922
2. NADPH:6, 7-Dihydropteridine Oxidoreductase Ec:1.5.1.34
   6,7-dihydrobiopterin + H+ + NADPH → NADP+ + 5,6,7,8-tetrahydrobiopterin  (cytosol)
   Genes: g.31991.CDS.922

Nucleotide sugar metabolism
1. Glucose-1-Phosphate Thymidylyltransferase, EC 2.7.7.24
   dTTP + D-Glucose 1-phosphate + H+ → dTDP-glucose(2-) + Diphosphate  (cytosol)
   Genes: g.31991.CDS.358
2. DTDPglucose 4, 6-Dehydratase, EC 4.2.1.46
   dTDP-glucose(2-) → dTDP-4-dehydro-6-deoxy-alpha-D-glucose(2-) + H2O  (cytosol)
   Genes: g.31991.CDS.471

tRNA Charging
1. Glutamyl-tRNA synthetase, EC 6.1.1, 6.1.1.17, 6.1.1.24
   ATP + L-glutamate(1-) + tRNA (Glu) → AMP + L-Glutamyl-tRNA(Glu) + Diphosphate  (cytosol)
   Genes: g.31991.CDS.1510

Miscellaneous
1. Carboxylic Acid Dissociation
   CO2 + H2O ⇌ H+ + Bicarbonate  (cytosol)
2. Inorganic Triphosphatase, EC 3.6.1.25
   H2O + triphosphate(5-) → H+ + phosphate + Diphosphate  (cytosol)

Biosynthesis of siderophore group nonribosomal peptides
1. isochorismatase, EC 3.3.2.1
   H2O + Isochorismate → 2,3-Dihydro-2,3-dihydroxybenzoate + pyruvate  (cytosol)
   Genes: g.31991.CDS.1641 or g.31991.CDS.1621

Nitrogen metabolism
1. nitrate reductase NADPH
   H+ + NADPH + Nitrate → H2O + NADP+ + Nitrite  (cytosol)
   Genes: g.31991.CDS.1222

Unassigned
1. Oxaloacetate Decarboxylase, EC 1.1.1.38, 1.1.1.40, 4.1.1.3
   H+ + Oxaloacetate → CO2 + pyruvate  (cytosol)
   Genes: g.31991.CDS.848
2. ATP:(R)-Glycerate 3-Phosphotransferase Ec:2.7.1.31
   ATP + D-glycerate → 3-Phospho-D-glycerate + ADP + H+  (cytosol)
   Genes: g.31991.CDS.1396

Glyoxylate and dicarboxylate metabolism
1. Phosphoglycolate Phosphatase, EC 3.1.3.18
   2-phosphonatoglycolate(3-) + H2O → glycolate + phosphate  (cytosol)
   Genes: g.31991.CDS.1781

Oxidative phosphorylation
1. Inorganic Diphosphatase, EC 3.6.1.1
   H2O + Diphosphate → H+ + 2 phosphate  (cytosol)
   Genes: g.31991.CDS.690 or g.31991.CDS.1240

Plant polysaccharide degradation
1. raffinose hydrolyzing enzyme, EC 3.2.1.26
   H2O + Raffinose → D-Fructose + Melibiose  (cytosol)
   Genes: g.31991.CDS.819 or g.31991.CDS.1802
2. sucrose hydrolyzing enzyme, EC 2.4.1.10, 2.4.1.4, 2.4.1.9
   H2O + Sucrose → D-Fructose + D-glucose  (cytosol)
   Genes: g.31991.CDS.109

Vitamin A metabolism
1. Retinol Dehydrogenase (All-Trans), EC 1.1.1.1, 1.1.1.105
   NAD+ + All-trans-Retinol ⇌ H+ + NADH + All-trans-Retinal  (cytosol)
   Genes: g.31991.CDS.1395 or g.31991.CDS.19 or g.31991.CDS.981 or g.31991.CDS.735

Carbon fixation in photosynthetic organisms
1. Sedoheptulose 1,7-bisphosphate 1-phosphohydrolase
   H2O + Sedoheptulose 1,7-bisphosphate → phosphate + Sedoheptulose 7-phosphate  (cytosol)
   Genes: g.31991.CDS.1748

Selenoamino acid metabolism
1. Se-Adenosylselenohomocysteine Hydrolase, EC 3.3.1.1
   H2O + Se-Adenosylselenohomocysteine → Adenosine + Selenohomocysteine  (cytosol)
   Genes: g.31991.CDS.1641 or g.31991.CDS.1621

ROS detoxification
1. Superoxide Dismutase, EC 1.15.1.1
   2 H+ + 2 superoxide → Hydrogen peroxide + O2  (cytosol)
   Genes: g.31991.CDS.869
2. hydrogen peroxide reductase (thioredoxin), EC 1.11.1.15, 1.11.1.16
   Hydrogen peroxide + Reduced thioredoxin → 2 H2O + Oxidized thioredoxin  (cytosol)
   Genes: g.31991.CDS.149

Others
1. Peptide-methionine thioredoxin-disulfide S-oxidoreductase
   H2O + Peptide-L-methionine + Oxidized thioredoxin ⇌ Peptide-L-methionine (R)-S-oxide + Reduced thioredoxin  (cytosol)
   Genes: g.31991.CDS.1358 or g.31991.CDS.915

Sulfur metabolism
1. Thioredoxin reductase (EC 1.8.1.9)
   H+ + NADPH + Oxidized thioredoxin ⇌ NADP+ + Reduced thioredoxin  (cytosol)
   Genes: g.31991.CDS.378 or g.31991.CDS.363
2. Thiosulfate thiol sulfurtransferase
   2 Reduced glutathione + thiosulfate(2-) ⇌ Oxidized glutathione + Hydrogen sulfide + Sulfite  (cytosol)
   Genes: g.31991.CDS.1293 or g.31991.CDS.502

CoA catabolism
1. ATP:Pantothenate 4-Phosphotransferase, EC 2.7.1.33
   N-[(R)-pantothenoyl]-L-cysteinate + ATP ⇌ N-((R)-4-Phosphopantothenoyl)-L-cysteine + ADP + H+  (cytosol)
   Genes: g.31991.CDS.1418

Bile acid synthesis
1. Alcohol Dehydrogenase Bile Acid Biosynthesis
   NAD+ + 5beta-cholestane-3alpha,7alpha,26-triol ⇌ H+ + NADH + 3alpha,7alpha-dihydroxy-5beta-cholestan-26-al  (cytosol)
   Genes: g.31991.CDS.1395 or g.31991.CDS.735 or g.31991.CDS.981 or g.31991.CDS.19